Cardiolipin Biosynthesis CL(16:0/18:2(9Z,11Z)/i-20:0/i-24:0) (SMP0206475)

Organism: Homo sapiens
Category: Metabolite Pathway / Metabolic

Description:
Cardiolipin (CL) is an important component of the inner mitochondrial membrane where it constitutes about 20% of the total lipid composition. It is essential for the optimal function of numerous enzymes that are involved in mitochondrial energy metabolism (Wikipedia). Cardiolipin biosynthesis occurs mainly in the mitochondria, but there also exists an alternative synthesis route for CDP-diacylglycerol that takes place in the endoplasmic reticulum. This second route may supplement this pathway. All membrane-localized enzymes are coloured dark green in the image. First, dihydroxyacetone phosphate (or glycerone phosphate) from glycolysis is used by the cytosolic enzyme glycerol-3-phosphate dehydrogenase [NAD(+)] to synthesize sn-glycerol 3-phosphate. Second, the mitochondrial outer membrane enzyme glycerol-3-phosphate acyltransferase esterifies an acyl-group to the sn-1 position of sn-glycerol 3-phosphate to form 1-acyl-sn-glycerol 3-phosphate (lysophosphatidic acid or LPA). Third, the enzyme 1-acyl-sn-glycerol-3-phosphate acyltransferase converts LPA into phosphatidic acid (PA or 1,2-diacyl-sn-glycerol 3-phosphate) by esterifying an acyl-group to the sn-2 position of the glycerol backbone. PA is then transferred to the inner mitochondrial membrane to continue cardiolipin synthesis. Fourth, magnesium-dependent phosphatidate cytidylyltransferase catalyzes the conversion of PA into CDP-diacylglycerol. Fifth, CDP-diacylglycerol--glycerol-3-phosphate 3-phosphatidyltransferase synthesizes phosphatidylglycerophosphate (PGP). Sixth, phosphatidylglycerophosphatase and protein-tyrosine phosphatase dephosphorylates PGP to form phosphatidylglycerol (PG). Last, cardiolipin synthase catalyzes the synthesis of cardiolipin by transferring a phosphatidyl group from a second CDP-diacylglycerol to PG. It requires a divalent metal cation cofactor.

Reactions among these elements:
1. Dihydroxyacetone phosphate + NADH => Glycerol 3-phosphate + NAD; catalysed by Glycerol-3-phosphate dehydrogenase [NAD(+)], cytoplasmic (GPD1)

Proteins:
Glycerol-3-phosphate dehydrogenase [NAD(+)], cytoplasmic (GPD1, P21695); 1-Acyl-sn-glycerol-3-phosphate acyltransferase epsilon (AGPAT5, Q9NUQ2); Phosphatidate cytidylyltransferase 2 (CDS2, O95674); CDP-diacylglycerol--glycerol-3-phosphate 3-phosphatidyltransferase, mitochondrial (PGS1, Q32NB8); Phosphatidylglycerophosphatase and protein-tyrosine phosphatase 1 (PTPMT1, Q8WUK0); Cardiolipin synthase (CRLS1, Q9UJA2); Glycerol-3-phosphate acyltransferase

Genes in the diagram:
GPAM

Metabolites:
(9Z,11Z)-Octadecadienoyl-CoA; CDP-DG(i-20:0/i-24:0); Coenzyme A; Cytidine monophosphate; Cytidine triphosphate; Dihydroxyacetone phosphate; Glycerol 3-phosphate; Hydrogen Ion; LysoPA(16:0/0:0); NAD; NADH; PG(16:0/16:0); Phosphate; Pyrophosphate; Water

References:
PMID 16678169, PMID 21173190, PMID 22409430, PMID 16460752, PMID 24549054, PMID 7772607, PMID 14702039, PMID 17974005